One subsystem of Dyadobacter_sp_SG02 (AuReMe/HoloInteract), a genome-scale metabolic model of Dyadobacter sp. SG02: 4 reactions and 3 genes.

1. phospho-N-acetylmuramoyl-pentapeptide- transferase
   UDP-N-acetyl-α-D-muramoyl-L-alanyl-γ-D-glutamyl-L-lysyl-D-alanine + di-trans,octa-cis-undecaprenyl phosphate -> Und-PP-Mur2Ac-L-Ala-γ-D-Glu-L-Lys-D-Ala + UMP  (cytosol)
   Genes: BMW93_RS29065

2. undecaprenyldiphospho-muramoylpentapeptide beta-N-acetylglucosaminyltransferase
   Und-PP-Mur2Ac-L-Ala-γ-D-Glu-L-Lys-D-Ala + UDP-N-acetyl-α-D-glucosamine -> H+ + Und-PP-β-D-GlcNAc-(1→4)-Mur2Ac-L-Ala-γ-D-Glu-L-Lys-D-Ala + UDP  (cytosol)
   Genes: BMW93_RS23460

3. monofunctional biosynthetic peptidoglycan transglycosylase
   2 {β-D-GlcNAc-(1→4)-3-O-[L-Ala-γ-D-iGln-(6-N-β-D-Asn)-L-Lys-D-Ala]-Mur2Ac}-PP-Und -> H+ + a nascent peptidoglycan dimer (E. faecium, tetrapeptide) + di-trans,octa-cis-undecaprenyl diphosphate  (cytosol)
   Genes: BMW93_RS16925

4. monofunctional biosynthetic peptidoglycan transglycosylase
   a nascent peptidoglycan (E. faecium, tetrapeptide) + {β-D-GlcNAc-(1→4)-3-O-[L-Ala-γ-D-iGln-(6-N-β-D-Asn)-L-Lys-D-Ala]-Mur2Ac}-PP-Und -> a nascent peptidoglycan (E. faecium, tetrapeptide) + di-trans,octa-cis-undecaprenyl diphosphate  (cytosol)
   Genes: BMW93_RS16925

Genes: BMW93_RS23460, BMW93_RS29065, BMW93_RS16925

Subsystem: peptidoglycan biosynthesis V (beta-lactam resistance)